Reactions with no subsystem in Homo sapiens (part 3 of 33)
Subsystem of ecHuman-GEM-basic (HanhanXioyoge/ECOMAP), a genome-scale metabolic model of Homo sapiens. It holds 7234 reactions and 1890 genes.

reaction | equation | compartment | EC | gene rule | PMID
MAR10113 | taurine + dehydrocholoyl-CoA -> CoA + H+ + taurodehydrocholic acid | cytosol | - | - | -
MAR10130 | taurine + ursodeoxycholoyl-CoA -> CoA + tauroursodeoxycholate | cytosol | - | - | -
Tauroursodeoxycholic acid sulfotransferase | PAPS + tauroursodeoxycholate -> H+ + PAP + Tauroursodeoxycholic acid 3-sulfate | cytosol | 2.8.2.14 | SULT2A1 | -
Formation of Tauroursodeoxycholate | taurine + Ursodeoxycholyl Coenzyme A -> CoA + tauroursodeoxycholate | cytosol | - | BAAT | -
taurine conjugation of S-ibuprofen | taurine + ibuprofen-CoA-S form -> CoA + H+ + taurine conjugate of S-ibuprofen | cytosol | - | - | -
Taurodeoxycholic acid sulfotransferase | PAPS + taurodeoxycholate -> H+ + PAP + Taurodeoxycholic acid 3-sulfate | cytosol | 2.8.2.14 | SULT2A1 | -
5,10-Methylenetetrahydrofolate:glycine hydroxymethyltransferase (reversible) | 5,10-methylene-THF + glycine + H2O -> serine + THF | cytosol | 2.1.2.1 | SHMT1 | -
Palmitoyl-CoA:L-serine C-palmitoyltransferase (decarboxylating) | H+ + palmitoyl-CoA + serine -> 3-dehydrosphinganine + CO2 + CoA | cytosol | 2.3.1.50 | SPTLC1 and SPTLC2 and SPTLC3 | -
Sphinganine:NADP+ 3-oxidoreductase | 3-dehydrosphinganine + H+ + NADPH -> NADP+ + sphinganine | cytosol | 1.1.1.102 | KDSR | -
5,10-Methylenetetrahydrofolate:glycine hydroxymethyltransferase | serine + THF -> 5,10-methylene-THF + glycine + H2O | cytosol | 2.1.2.1 | SHMT1 | -
5,10-methylenetetrahydrofolate:NADP+ oxidoreductase (reversible) | 5,10-methylene-THF + NADP+ -> 5,10-methenyl-THF + NADPH | cytosol | 1.5.1.5 | MTHFD1 | -
5-Formiminotetrahydrofolate ammonia-lyase (cyclizing) | 5,10-methenyl-THF + NH3 -> 5-formiminotetrahydrofolate + H+ | cytosol | 4.3.1.4 | FTCD | -
5-Formiminotetrahydrofolate ammonia-lyase (cyclizing) (reversible) | 5-formiminotetrahydrofolate + H+ -> 5,10-methenyl-THF + NH3 | cytosol | 4.3.1.4 | FTCD | -
5,10-methylenetetrahydrofolate:NADP+ oxidoreductase | 5,10-methenyl-THF + NADPH -> 5,10-methylene-THF + NADP+ | cytosol | 1.5.1.5 | MTHFD1 | -
5-methyltetrahydrofolate:NADP+ oxidoreductase | 5,10-methylene-THF + 2 H+ + NADPH -> 5-methyl-THF + NADP+ | cytosol | 1.5.1.20 | MTHFR | -
5-methyltetrahydrofolate:L-homocysteine S-methyltransferase | 5-methyl-THF + homocysteine -> H+ + methionine + THF | cytosol | 2.1.1.13 | MTR | -
ATP:L-methionine S-adenosyltransferase | ATP + H2O + methionine -> Pi + PPi + SAM | cytosol | 2.5.1.6 | MAT2B or MAT1A or MAT2A | -
L-Methionine:tRNAMet ligase (AMP-forming) | ATP + methionine + tRNA(met) -> AMP + L-methionyl-tRNA(met) + PPi | cytosol | 6.1.1.10 | MARS1 | -
MAR05151 | 1827 ATP + 13 glycyl-tRNA(gly) + 1828 H2O + 63 L-alanyl-tRNA(ala) + 27 L-arginyl-tRNA(arg) + 17 L-asparaginyl-tRNA(asn) + 36 L-aspartyl-tRNA(asp) + 35 L-cysteinyl-tRNA(cys) + 20 L-glutaminyl-tRNA(gln) + 62 L-glutamyl-tRNA(glu) + 16 L-histidyl-tRNA(his) + 9 L-isoleucyl-tRNA(ile) + 64 L-leucyl-tRNA(leu) + 60 L-lysyl-tRNA(lys) + 7 L-methionyl-tRNA(met) + 35 L-phenylalanyl-tRNA(phe) + 24 L-prolyl-tRNA(pro) + 28 L-seryl-tRNA(ser) + 29 L-threonyl-tRNA(thr) + 2 L-tryptophanyl-tRNA(trp) + 19 L-tyrosyl-tRNA(tyr) + 43 L-valyl-tRNA(val) -> 1827 ADP + albumin + 2425 H+ + 1827 Pi + 63 tRNA(ala) + 27 tRNA(arg) + 17 tRNA(asn) + 36 tRNA(asp) + 35 tRNA(cys) + 20 tRNA(gln) + 62 tRNA(glu) + 13 tRNA(gly) + 16 tRNA(his) + 9 tRNA(ile) + 64 tRNA(leu) + 60 tRNA(lys) + 7 tRNA(met) + 35 tRNA(phe) + 24 tRNA(pro) + 28 tRNA(ser) + 29 tRNA(thr) + 2 tRNA(trp) + 19 tRNA(tyr) + 43 tRNA(val) | cytosol | - | ALB | -
MAR05258 | albumin + 608 ATP + 1216 H2O -> 608 ADP + 63 alanine + 27 arginine + 17 asparagine + 36 aspartate + 35 cysteine + 62 glutamate + 20 glutamine + 13 glycine + 619 H+ + 16 histidine + 9 isoleucine + 64 leucine + 60 lysine + 7 methionine + 35 phenylalanine + 608 Pi + 24 proline + 28 serine + 29 threonine + 2 tryptophan + 19 tyrosine + 43 valine | cytosol | - | ALB | -
L-Alanine:2-oxoglutarate aminotransferase | AKG + alanine -> glutamate + pyruvate | cytosol | 2.6.1.2 | GPT | -
(reversible) | glutamate + leukotriene D5 -> H2O + leukotriene C5 | cytosol | 2.3.2.2 | GGT5 or GGT1 or GGTLC2 or GGT7 or GGT6 or GGTLC3 | -
(reversible) | leukotriene C5 -> GSH + leukotriene A5 | cytosol | 4.4.1.20 | LTC4S | -
Glutathione: 5-HPETE oxidoreductase | 5(S)-HPETE + 2 GSH -> 5(S)-HETE + GSSG + H2O | cytosol | 1.11.1.9 | GPX7 or PRDX6 or GPX8 or GPX4 or GPX2 or GPX6 or GPX3 or GPX5 or GPX1 | -
MAR00961 | 5(S)-HETE + 2 H+ + O2 -> H2O + leukotriene B4 | cytosol | 1.13.11.31 | ALOX12 | -
MAR01100 | leukotriene B4 + NAD+ -> 12-keto-LTB4 + H+ + NADH | cytosol | 1.1.1.184 | DHRS4 or CBR1 or CBR3 | -
MAR01107 | 12-keto-LTB4 + H+ + NADPH + O2 -> 12-oxo-20-hydroxy-LTB4 + H2O + NADP+ | cytosol | 1.14.13.30 | CYP4F11 or CYP4F22 or CYP4F2 or CYP4F8 or CYP4F3 | -
MAR01109 | 12-oxo-20-hydroxy-LTB4 + H+ + NADPH + O2 -> 12-oxo-20-dihydroxy-LTB4 + H2O + NADP+ | cytosol | 1.14.13.30 | CYP4F11 or CYP4F22 or CYP4F2 or CYP4F8 or CYP4F3 | -
MAR01111 | 12-oxo-20-dihydroxy-LTB4 + H+ + NADPH + O2 -> 12-oxo-20-trihydroxy-LTB4 + H2O + NADP+ | cytosol | 1.14.13.30 | CYP4F11 or CYP4F22 or CYP4F2 or CYP4F8 or CYP4F3 | -
(reversible) | 12-oxo-20-trihydroxy-LTB4 -> 12-oxo-20-carboxy-LTB4 + H+ + H2O | cytosol | - | - | -
MAR01114 | 12-oxo-20-carboxy-LTB4 + H+ + H2O -> 12-oxo-20-trihydroxy-LTB4 | cytosol | - | - | -
(reversible) | 12-oxo-20-carboxy-LTB4 + H+ + NADPH -> 12-oxo-10,11-dihydro-20-COOH-LTB4 + NADP+ | cytosol | 1.1.1.184 | DHRS4 or CBR1 or CBR3 | -
MAR01116 | 12-oxo-10,11-dihydro-20-COOH-LTB4 + NADP+ -> 12-oxo-20-carboxy-LTB4 + H+ + NADPH | cytosol | 1.1.1.184 | DHRS4 or CBR1 or CBR3 | -
(reversible) | 12-oxo-20-dihydroxy-LTB4 -> 12,20-dioxo-LTB4 + H2O | cytosol | - | - | -
MAR01113 | 12,20-dioxo-LTB4 + H2O -> 12-oxo-20-dihydroxy-LTB4 | cytosol | - | - | -
MAR01119 | 12-keto-LTB4 + GSH -> 12-oxo-c-LTB3 | cytosol | 2.5.1.18 | MGST1 or GSTO2 or GSTP1 or MGST2 or GSTZ1 or GSTT2B or GSTM1 or GSTM5 or GSTM3 or MGST3 or PTGES or GSTO1 or HPGDS or GSTM4 or GSTA4 or GSTA3 or GSTA5 or GSTK1 or GSTM2 or GSTA1 or GSTA2 | -
(reversible) | 12-oxo-c-LTB3 -> 12-keto-LTB4 + GSH | cytosol | 2.5.1.18 | MGST1 or GSTO2 or GSTP1 or MGST2 or GSTZ1 or GSTT2B or GSTM1 or GSTM5 or GSTM3 or MGST3 or PTGES or GSTO1 or HPGDS or GSTM4 or GSTA4 or GSTA3 or GSTA5 or GSTK1 or GSTM2 or GSTA1 or GSTA2 | -
MAR01228 | 12-keto-LTB4 + H+ + NADH -> 10,11-dihydro-12-oxo-LTB4 + NAD+ | cytosol | 1.3.1.- | PTGR1 or HSD17B12 or TECRL | -
MAR01231 | 10,11-dihydro-12-oxo-LTB4 + H+ + NADPH -> 10,11-dihydro-LTB4 + NADP+ | cytosol | 1.1.1.184 | DHRS4 or CBR1 or CBR3 | -
MAR01234 | 10,11-dihydro-LTB4 + H+ + NADPH + O2 -> 20-OH-10,11-dihydro-LTB4 + H2O + NADP+ | cytosol | 1.14.13.30 | CYP4F11 or CYP4F22 or CYP4F2 or CYP4F8 or CYP4F3 | -
MAR01236 | 20-OH-10,11-dihydro-LTB4 + H+ + NADPH + O2 -> 10,11-dihydro-20-dihydroxy-LTB4 + H2O + NADP+ | cytosol | 1.14.13.30 | CYP4F11 or CYP4F22 or CYP4F2 or CYP4F8 or CYP4F3 | -
MAR01238 | 10,11-dihydro-20-dihydroxy-LTB4 + H+ + NADPH + O2 -> 10,11-dihydro-20-trihydroxy-LTB4 + H2O + NADP+ | cytosol | 1.14.13.30 | CYP4F11 or CYP4F22 or CYP4F2 or CYP4F8 or CYP4F3 | -
MAR01241 | 10,11-dihydro-20-trihydroxy-LTB4 -> 20-COOH-10,11-dihydro-LTB4 + H+ + H2O | cytosol | - | - | -
(reversible) | 20-COOH-10,11-dihydro-LTB4 + H+ + H2O -> 10,11-dihydro-20-trihydroxy-LTB4 | cytosol | - | - | -
MAR01244 | 20-COOH-10,11-dihydro-LTB4 + NADP+ -> 20-COOH-LTB4 + H+ + NADPH | cytosol | 1.1.1.184 | DHRS4 or CBR1 or CBR3 | -
MAR01132 | 20-COOH-LTB4 + 2 H+ + NADH -> 20-oxo-LTB4 + H2O + NAD+ | cytosol | 1.2.1.3 | ALDH3A2 or ALDH2 or ALDH1B1 or ALDH9A1 or ALDH7A1 | -
(reversible) | 20-oxo-LTB4 + H+ + NADH -> 20-OH-LTB4 + NAD+ | cytosol | 1.1.1.1 | ADHFE1 or ADH6 or ADH1A or ADH7 or ADH1B or ADH5 or ADH4 or ADH1C | -
MAR01129 | 20-OH-LTB4 + NAD+ -> 20-oxo-LTB4 + H+ + NADH | cytosol | 1.1.1.1 | ADHFE1 or ADH6 or ADH1A or ADH7 or ADH1B or ADH5 or ADH4 or ADH1C | -
(reversible) | 20-oxo-LTB4 + H2O + NAD+ -> 20-COOH-LTB4 + 2 H+ + NADH | cytosol | 1.2.1.3 | ALDH3A2 or ALDH2 or ALDH1B1 or ALDH9A1 or ALDH7A1 | -
MAR01248 | 20-COOH-LTB4 + ATP + CoA -> 20-CoA-20-oxo-LTB4 + AMP + PPi | cytosol | 6.2.1.3 | ACSL4 or ACSBG1 or ACSL3 or ACSBG2 or SLC27A2 or ACSL1 or ACSL6 or ACSL5 | -
(reversible) | 20-CoA-20-oxo-LTB4 + AMP + PPi -> 20-COOH-LTB4 + ATP + CoA | cytosol | 6.2.1.3 | ACSL4 or ACSBG1 or ACSL3 or ACSBG2 or SLC27A2 or ACSL1 or ACSL6 or ACSL5 | -
(6Z,8E,10E,14Z)-(5S,12R)-5,12-dihydroxyicosa-6,8,10,14-tetraenoate,[reduced NADPH---hemoprotein reductase]:oxygen oxidoreductase (20-hydroxylating) | 20-OH-LTB4 + H+ + NADPH + O2 -> 20-dihydroxy-LTB4 + H2O + NADP+ | cytosol | 1.14.13.30 | CYP4F11 or CYP4F22 or CYP4F2 or CYP4F8 or CYP4F3 | -
MAR01139 | 20-dihydroxy-LTB4 + H+ + NADPH + O2 -> 20-trihydroxy-LTB4 + H2O + NADP+ | cytosol | 1.14.13.30 | CYP4F11 or CYP4F22 or CYP4F2 or CYP4F8 or CYP4F3 | -
(reversible) | 10,11-dihydro-LTB4 + ATP + CoA -> 10,11-dihydro-LTB4-CoA + AMP + PPi | cytosol | 6.2.1.3 | ACSL4 or ACSBG1 or ACSL3 or ACSBG2 or SLC27A2 or ACSL1 or ACSL6 or ACSL5 | -
MAR01263 | 10,11-dihydro-LTB4-CoA + AMP + PPi -> 10,11-dihydro-LTB4 + ATP + CoA | cytosol | 6.2.1.3 | ACSL4 or ACSBG1 or ACSL3 or ACSBG2 or SLC27A2 or ACSL1 or ACSL6 or ACSL5 | -
(reversible) | 10,11-dihydro-LTB4 -> 10,11-dihydro-12-epi-LTB4 | cytosol | - | - | -
MAR01280 | 10,11-dihydro-12-epi-LTB4 + NADP+ -> 10,11-dihydro-12-oxo-LTB4 + H+ + NADPH | cytosol | 1.1.1.184 | DHRS4 or CBR1 or CBR3 | -
(reversible) | 10,11-dihydro-12-oxo-LTB4 + H+ + NADPH -> 10,11-dihydro-12-epi-LTB4 + NADP+ | cytosol | 1.1.1.184 | DHRS4 or CBR1 or CBR3 | -
MAR01285 | 10,11-dihydro-12-epi-LTB4 -> 10,11-dihydro-LTB4 | cytosol | - | - | -
Leukotriene-B4 20-Monooxygenase | 10,11-dihydro-12-epi-LTB4 + H+ + NADPH + O2 -> 20-OH-10,11-dihydro-LTB4 + H2O + NADP+ | cytosol | 1.14.13.30 | - | -
MAR01037 | 12(S)-HPETE + 2 GSH -> 12(S)-HETE + GSSG + H2O | cytosol | 1.13.11.31 | ALOX12 | -
MAR01040 | 12(S)-HETE + NADP+ -> 12-oxoETE + H+ + NADPH | cytosol | - | - | -
MAR01071 | 12(S)-HETE + H+ + NADPH + O2 -> 12,20-diHETE + H2O + NADP+ | cytosol | 1.14.13.30 | CYP4F11 or CYP4F22 or CYP4F2 or CYP4F8 or CYP4F3 | -
MAR01073 | 12(S)-HETE + 2 H+ + O2 -> 11,12-dihydroxy-(5E,7E,9E,14Z)-eicosatetraenoate + H2O | cytosol | 1.13.11.31 | ALOX12 | -
MAR01074 | 12(S)-HETE + H+ + NADH -> 12-hetre + NAD+ | cytosol | 1.3.1.- | PTGR1 or HSD17B12 or TECRL | -
(reversible) | 12-hetre + NAD+ -> 12(S)-HETE + H+ + NADH | cytosol | 1.3.1.- | PTGR1 or HSD17B12 or TECRL | -
MAR01075 | 12(S)-HETE + 2 H+ + O2 -> H2O + leukotriene B4 | cytosol | 1.13.11.34 | ALOX5 | -
(6Z,8E,10E,14Z)-(5S,12R)-5,12-dihydroxyicosa-6,8,10,14-tetraenoate,[reduced NADPH---hemoprotein reductase]:oxygen oxidoreductase (20-hydroxylating) | H+ + leukotriene B4 + NADPH + O2 -> 20-OH-LTB4 + H2O + NADP+ | cytosol | 1.14.13.30 | CYP4F11 or CYP4F22 or CYP4F2 or CYP4F8 or CYP4F3 | -
Carbonyl Reductase (NADPH) | leukotriene B4 + NADP+ -> 5-oxo-12-HETE + H+ + NADPH | cytosol | 1.1.1.184 | CBR1 or CBR3 | -
MAR00979 | 5-oxo-12-HETE -> 5-oxo-6-trans-LTB4 | cytosol | - | - | -
(reversible) | 5-oxo-6-trans-LTB4 -> 5-oxo-12-HETE | cytosol | - | - | -
(reversible) | 5-oxo-12-HETE + H+ + NADPH -> 5,12-DiHETE + NADP+ | cytosol | 1.1.1.184 | DHRS4 or CBR1 or CBR3 | -
MAR00980 | 5,12-DiHETE + NADP+ -> 5-oxo-12-HETE + H+ + NADPH | cytosol | 1.1.1.184 | DHRS4 or CBR1 or CBR3 | -
(reversible) | 5-oxo-12-HETE -> 5-oxo-(6E)-12-epi-LTB4 | cytosol | - | - | -
MAR01186 | 5-oxo-(6E)-12-epi-LTB4 -> 5-oxo-12-HETE | cytosol | - | - | -
Carbonyl Reductase (NADPH) (reversible) | 5-oxo-12-HETE + H+ + NADPH -> leukotriene B4 + NADP+ | cytosol | 1.1.1.184 | CBR1 or CBR3 | -
Leukotriene-B4 20-Monooxygenase | H+ + leukotriene B4 + NADPH + O2 -> 5,12,20-TriHETE + H2O + NADP+ | cytosol | 1.14.13.30 | - | -
MAR01190 | 5-oxo-(6E)-12-epi-LTB4 + H+ + NADPH -> 6-trans-12-epi-LTB4 + NADP+ | cytosol | 1.1.1.184 | DHRS4 or CBR1 or CBR3 | -
(reversible) | 6-trans-12-epi-LTB4 + NADP+ -> 5-oxo-(6E)-12-epi-LTB4 + H+ + NADPH | cytosol | 1.1.1.184 | DHRS4 or CBR1 or CBR3 | -
MAR01193 | 5-oxo-(6E)-12-epi-LTB4 + H+ + NADPH -> 6,7-dihydro-5-oxo-12-epi-LTB4 + NADP+ | cytosol | 1.14.14.1 | CYP3A43 or CYP2D6 or CYP3A5 or CYP2C18 or CYP2E1 or CYP2J2 or CYP19A1 or CYP1B1 or CYP2C9 or CYP2C8 or CYP1A1 or CYP1A2 or CYP4B1 or CYP2U1 or CYP3A4 or CYP3A7 or CYP2C19 or CYP2S1 or CYP4F11 or CYP4Z1 or CYP4F12 or CYP4X1 or CYP4F8 or CYP2B6 or CYP2F1 or CYP2A13 or CYP2A7 or CYP2A6 | -
(reversible) | 6,7-dihydro-5-oxo-12-epi-LTB4 + NADP+ -> 5-oxo-(6E)-12-epi-LTB4 + H+ + NADPH | cytosol | 1.14.14.1 | CYP3A43 or CYP2D6 or CYP3A5 or CYP2C18 or CYP2E1 or CYP2J2 or CYP19A1 or CYP1B1 or CYP2C9 or CYP2C8 or CYP1A1 or CYP1A2 or CYP4B1 or CYP2U1 or CYP3A4 or CYP3A7 or CYP2C19 or CYP2S1 or CYP4F11 or CYP4Z1 or CYP4F12 or CYP4X1 or CYP4F8 or CYP2B6 or CYP2F1 or CYP2A13 or CYP2A7 or CYP2A6 | -
(reversible) | 6,7-dihydro-5-oxo-12-epi-LTB4 + H+ + NADPH -> 6,7-dihydro-12-epi-LTB4 + NADP+ | cytosol | - | - | -
MAR01197 | 6,7-dihydro-12-epi-LTB4 + NADP+ -> 6,7-dihydro-5-oxo-12-epi-LTB4 + H+ + NADPH | cytosol | - | - | -
(reversible) | 6,7-dihydro-5-oxo-12-epi-LTB4 + ATP + CoA -> 5-oxo-12(S)-hydroxy-eicosa-(8E,10E,14Z)-trienoyl-CoA + AMP + PPi | cytosol | 6.2.1.3 | ACSL4 or ACSBG1 or ACSL3 or ACSBG2 or SLC27A2 or ACSL1 or ACSL6 or ACSL5 | -
MAR01200 | 5-oxo-12(S)-hydroxy-eicosa-(8E,10E,14Z)-trienoyl-CoA + AMP + PPi -> 6,7-dihydro-5-oxo-12-epi-LTB4 + ATP + CoA | cytosol | 6.2.1.3 | ACSL4 or ACSBG1 or ACSL3 or ACSBG2 or SLC27A2 or ACSL1 or ACSL6 or ACSL5 | -
MAR00981 | 5,12-DiHETE + H+ + NADPH + O2 -> 5,12,20-TriHETE + H2O + NADP+ | cytosol | 1.14.13.30 | CYP4F11 or CYP4F22 or CYP4F2 or CYP4F8 or CYP4F3 | -
MAR01146 | 5-oxo-6-trans-LTB4 + H+ + NADPH -> 6-trans-LTB4 + NADP+ | cytosol | 1.1.1.184 | DHRS4 or CBR1 or CBR3 | -
(reversible) | 6-trans-LTB4 + NADP+ -> 5-oxo-6-trans-LTB4 + H+ + NADPH | cytosol | 1.1.1.184 | DHRS4 or CBR1 or CBR3 | -
MAR01149 | 5-oxo-6-trans-LTB4 + H+ + NADPH -> 6,7-dihydro-5-oxo-LTB4 + NADP+ | cytosol | - | CYP3A43 or CYP2D6 or CYP3A5 or CYP2C18 or CYP2E1 or CYP2J2 or CYP19A1 or CYP1B1 or CYP2C9 or CYP2C8 or CYP1A1 or CYP1A2 or CYP4B1 or CYP2U1 or CYP3A4 or CYP3A7 or CYP2S1 or CYP4F11 or CYP4Z1 or CYP4F12 or CYP4X1 or CYP4F8 or CYP2B6 or CYP2F1 or CYP2A13 or CYP2A7 or CYP2A6 | -
(reversible) | 6,7-dihydro-5-oxo-LTB4 + NADP+ -> 5-oxo-6-trans-LTB4 + H+ + NADPH | cytosol | - | CYP3A43 or CYP2D6 or CYP3A5 or CYP2C18 or CYP2E1 or CYP2J2 or CYP19A1 or CYP1B1 or CYP2C9 or CYP2C8 or CYP1A1 or CYP1A2 or CYP4B1 or CYP2U1 or CYP3A4 or CYP3A7 or CYP2S1 or CYP4F11 or CYP4Z1 or CYP4F12 or CYP4X1 or CYP4F8 or CYP2B6 or CYP2F1 or CYP2A13 or CYP2A7 or CYP2A6 | -
MAR01153 | 6,7-dihydro-5-oxo-LTB4 + H+ + NADPH -> 6,7-dihydro-LTB4 + NADP+ | cytosol | 1.14.14.1 | CYP3A43 or CYP2D6 or CYP3A5 or CYP2C18 or CYP2E1 or CYP2J2 or CYP19A1 or CYP1B1 or CYP2C9 or CYP2C8 or CYP1A1 or CYP1A2 or CYP4B1 or CYP2U1 or CYP3A4 or CYP3A7 or CYP2C19 or CYP2S1 or CYP4F11 or CYP4Z1 or CYP4F12 or CYP4X1 or CYP4F8 or CYP2B6 or CYP2F1 or CYP2A13 or CYP2A7 or CYP2A6 | -
(reversible) | 6,7-dihydro-LTB4 + NADP+ -> 6,7-dihydro-5-oxo-LTB4 + H+ + NADPH | cytosol | 1.14.14.1 | CYP3A43 or CYP2D6 or CYP3A5 or CYP2C18 or CYP2E1 or CYP2J2 or CYP19A1 or CYP1B1 or CYP2C9 or CYP2C8 or CYP1A1 or CYP1A2 or CYP4B1 or CYP2U1 or CYP3A4 or CYP3A7 or CYP2C19 or CYP2S1 or CYP4F11 or CYP4Z1 or CYP4F12 or CYP4X1 or CYP4F8 or CYP2B6 or CYP2F1 or CYP2A13 or CYP2A7 or CYP2A6 | -
(reversible) | 6,7-dihydro-5-oxo-LTB4 + ATP + CoA -> 5-oxo-12(R)-hydroxy-eicosa-(8E,10E,14Z)-trienoyl-CoA + AMP + PPi | cytosol | 6.2.1.3 | ACSL4 or ACSBG1 or ACSL3 or ACSBG2 or SLC27A2 or ACSL1 or ACSL6 or ACSL5 | -
MAR01157 | 5-oxo-12(R)-hydroxy-eicosa-(8E,10E,14Z)-trienoyl-CoA + AMP + PPi -> 6,7-dihydro-5-oxo-LTB4 + ATP + CoA | cytosol | 6.2.1.3 | ACSL4 or ACSBG1 or ACSL3 or ACSBG2 or SLC27A2 or ACSL1 or ACSL6 or ACSL5 | -
glutathione:NAD+ oxidoreductase | GSSG + H+ + NADH -> 2 GSH + NAD+ | cytosol | 1.8.1.7 | GSR | -
MAR01050 | GSH + hepoxilin A3 -> hepoxilin A3-c | cytosol | 2.5.1.18 | MGST1 or GSTO2 or GSTP1 or MGST2 or GSTZ1 or GSTT2B or GSTM1 or GSTM5 or GSTM3 or MGST3 or PTGES or GSTO1 or HPGDS or GSTM4 or GSTA4 or GSTA3 or GSTA5 or GSTK1 or GSTM2 or GSTA1 or GSTA2 | -
(reversible) | hepoxilin A3-c -> GSH + hepoxilin A3 | cytosol | 2.5.1.18 | MGST1 or GSTO2 or GSTP1 or MGST2 or GSTZ1 or GSTT2B or GSTM1 or GSTM5 or GSTM3 or MGST3 or PTGES or GSTO1 or HPGDS or GSTM4 or GSTA4 or GSTA3 or GSTA5 or GSTK1 or GSTM2 or GSTA1 or GSTA2 | -
MAR01063 | 8(S)-HPETE + 2 GSH -> 8(S)-HETE + GSSG + H2O | cytosol | 1.13.11.31 | ALOX12 | -
glutathione:NADP+ oxidoreductase | GSSG + H+ + NADPH -> 2 GSH + NADP+ | cytosol | 1.8.1.7 | GSR | -
(7E,9E,11Z,14Z)-(5S,6S)-5,6-Epoxyicosa-7,9,11,14-tetraenoate:glutathione leukotriene-transferase (epoxide-ring-opening) | GSH + leukotriene A4 -> leukotriene C4 | cytosol | 4.4.1.20 | LTC4S | -
leukotriene-C4 hydrolase | H2O + leukotriene C4 -> glutamate + LTD4 | cytosol | 2.3.2.2 | GGT5 or GGT1 or GGTLC2 or GGT7 or GGT6 or GGTLC3 | -
L-Aspartate:2-oxoglutarate aminotransferase (reversible) | glutamate + OAA -> AKG + aspartate | cytosol | 2.6.1.1 | GOT1 or GOT1L1 | -
Isocitrate:NADP+ oxidoreductase (decarboxylating) (reversible) | AKG + CO2 + NADPH -> isocitrate + NADP+ | cytosol | 1.1.1.42 | IDH1 | -
Isocitrate:NADP+ oxidoreductase (decarboxylating) | isocitrate + NADP+ -> AKG + CO2 + NADPH | cytosol | 1.1.1.42 | IDH1 | -
L-Valine:2-oxoglutarate aminotransferase | AKG + valine -> 3-methyl-2-oxobutyrate + glutamate | cytosol | 2.6.1.42 | BCAT1 | -
Formation of 2-Hydroxy-Isovalerate | 3-methyl-2-oxobutyrate + H+ + NADH -> NAD+ + 2-Hydroxy-Isovalerate | cytosol | 1.1.1.27 | LDHB or LDHA or LDHC or LDHAL6A or LDHD or LDHAL6B | -
Formation of 2-Hydroxy-Isovalerate (reversible) | NAD+ + 2-Hydroxy-Isovalerate -> 3-methyl-2-oxobutyrate + H+ + NADH | cytosol | 1.1.1.27 | LDHB or LDHA or LDHC or LDHAL6A or LDHD or LDHAL6B | -
3-Phosphoserine:2-oxoglutarate aminotransferase | 3-phosphonooxypyruvate + glutamate -> 3-phosphoserine + AKG | cytosol | 2.6.1.52 | PSAT1 | -
3-Phosphoserine:2-oxoglutarate aminotransferase (reversible) | 3-phosphoserine + AKG -> 3-phosphonooxypyruvate + glutamate | cytosol | 2.6.1.52 | PSAT1 | -
3-Phospho-D-glycerate:NAD+ 2-oxidoreductase (reversible) | 3-phosphonooxypyruvate + H+ + NADH -> 3-phospho-D-glycerate + NAD+ | cytosol | 1.1.1.95 | PHGDH or UBAC2 | -
3-Phospho-D-glycerate:NAD+ 2-oxidoreductase | 3-phospho-D-glycerate + NAD+ -> 3-phosphonooxypyruvate + H+ + NADH | cytosol | 1.1.1.95 | PHGDH or UBAC2 | -
D-phosphoglycerate 2,3-phosphomutase (reversible) | 3-phospho-D-glycerate -> 2-phospho-D-glycerate | cytosol | 5.4.2.11 | PGAM2 or PGAM1 or BPGM or PGAM4 | -
2-phospho-D-glycerate hydro-lyase (phosphoenolpyruvate-forming) | 2-phospho-D-glycerate -> H2O + PEP | cytosol | 4.2.1.11 | ENO1 or ENO3 or ENO2 | -
GTP:pyruvate 2-O-phosphotransferase | GDP + H+ + PEP -> GTP + pyruvate | cytosol | 2.7.1.40 | PKM or PKLR | -
L-Cysteine L-Homocysteine-Lyase (Deaminating) (reversible) | H+ + H2S + NH4+ + pyruvate -> cysteine + H2O | cytosol | 4.4.1.1 | CTH | -
L-Cysteine L-Homocysteine-Lyase (Deaminating) | cysteine + H2O -> H+ + H2S + NH4+ + pyruvate | cytosol | 4.4.1.1 | CTH | -
L-serine hydro-lyase (adding hydrogen sulfide, L-cysteine-forming) | H+ + H2S + serine -> cysteine + H2O | cytosol | 4.2.1.22 | CBS | -
L-Cysteine:oxygen oxidoreductase | cysteine + O2 -> 3-sulfinoalanine + 2 H+ | cytosol | 1.13.11.20 | CDO1 | -
3-sulfino-L-alanine:2-oxoglutarate aminotransferase | 3-sulfinoalanine + AKG + H+ -> 3-sulfinylpyruvic acid + glutamate | cytosol | 2.6.1.1 | GOT1 | -
MAR03851 | 3-sulfinylpyruvic acid + H2O -> H+ + pyruvate + sulfite | cytosol | - | - | -
L-Alanine:2-oxoglutarate aminotransferase (reversible) | glutamate + pyruvate -> AKG + alanine | cytosol | 2.6.1.2 | GPT | -
L-Leucine:2-oxoglutarate aminotransferase | AKG + isoleucine -> 2-oxo-3-methylvalerate + glutamate | cytosol | 2.6.1.42 | BCAT1 | -
Formation of 2-Hydroxy-3-Methyl-Valerate | 2-oxo-3-methylvalerate + H+ + NADH -> NAD+ + 2-Hydroxy-3-Methyl-Valerate | cytosol | 1.1.1.27 | LDHB or LDHA or LDHC or LDHAL6A or LDHD or LDHAL6B | -
Formation of 2-Hydroxy-3-Methyl-Valerate (reversible) | NAD+ + 2-Hydroxy-3-Methyl-Valerate -> 2-oxo-3-methylvalerate + H+ + NADH | cytosol | 1.1.1.27 | LDHB or LDHA or LDHC or LDHAL6A or LDHD or LDHAL6B | -
L-Glutamate:ammonia ligase (ADP-forming) | ATP + glutamate + NH3 -> ADP + glutamine + Pi | cytosol | 6.3.1.2 | GLUL | -
L-aspartate:L-glutamine amido-ligase (AMP-forming) | aspartate + ATP + glutamine + H2O -> AMP + asparagine + glutamate + H+ + PPi | cytosol | 6.3.5.4 | ASNS | -
L-asparagine amidohydrolase | asparagine + H2O -> aspartate + H+ + NH3 | cytosol | 3.5.1.1, 3.5.1.38 | ASRGL1 or ASPG | -
L-Citrulline:L-aspartate ligase (AMP-forming) | aspartate + ATP + citrulline -> AMP + argininosuccinate + H+ + PPi | cytosol | 6.3.4.5 | ASS1 | -
2-(Nomega-L-arginino)succinate arginine-lyase (fumarate-forming) (reversible) | argininosuccinate -> arginine + fumarate | cytosol | 4.3.2.1 | ASL | -
L-Arginine, NADPH:Oxygen Oxidoreductase (Nitric-Oxide-Forming) | arginine + 2 NADPH + 2 O2 -> citrulline + 2 H2O + 2 NADP+ + NO | cytosol | 1.14.13.39 | NOS2 or NOS1 or NOS3 | -
2-(Nomega-L-arginino)succinate arginine-lyase (fumarate-forming) | arginine + fumarate -> argininosuccinate | cytosol | 4.3.2.1 | ASL | -
L-Arginine amidinohydrolase | arginine + H2O -> ornithine + urea | cytosol | 3.5.3.1 | ARG1 | -
L-ornithine carboxy-lyase (putrescine-forming) | H+ + ornithine -> CO2 + putrescine | cytosol | 4.1.1.17 | ODC1 | -
S-adenosylmethioninamine:putrescine 3-aminopropyltransferase | putrescine + S-adenosylmethioninamine -> 5-methylthioadenosine + H+ + spermidine | cytosol | 2.5.1.16 | SRM | -
S-methyl-5'-thioadenosine:phosphate S-methyl-5-thio-alpha-D-ribosyl-transferase | 5-methylthioadenosine + Pi -> adenine + methylthioribose-1p | cytosol | 2.4.2.28 | MTAP | -
AMP:diphosphate phospho-D-ribosyltransferase (reversible) | adenine + PRPP -> AMP + PPi | cytosol | 2.4.2.7 | APRT | -
Deoxyadenosine:orthophosphate ribosyltransferase | 2-deoxy-D-ribose-1-phosphate + adenine -> deoxyadenosine + Pi | cytosol | 2.4.2.1, 2.4.2.4 | PNP | -
ATP:deoxyadenosine 5'-phosphotransferase | ATP + deoxyadenosine -> ADP + dAMP + H+ | cytosol | 2.7.1.76 | ADA | -
ATP:dAMP phosphotransferase (reversible) | ATP + dAMP -> ADP + dADP | cytosol | 2.7.4.11, 2.7.4.3 | AK2 or ACADVL or AK6 or ACOX3 or AK1 or ACADM or AK7 or AK3 or ACAD8 or AK5 or AK9 or AK4 or AK8 or ACAD9 | -
ATP:dADP phosphotransferase (reversible) | ATP + dADP -> ADP + dATP | cytosol | 2.7.4.6 | NME3 or NME4 or NME7 or NME6 or NME1 or NME2 | -
ATP:dADP phosphotransferase | ADP + dATP -> ATP + dADP | cytosol | 2.7.4.6 | NME3 or NME4 or NME7 or NME6 or NME1 or NME2 | -
dATP:pyruvate 2-O-phosphotransferase | dADP + H+ + PEP -> dATP + pyruvate | cytosol | 2.7.1.40 | PKM or PKLR | -
dATP:D-glucose 6-phosphotransferase | dATP + glucose -> dADP + glucose-6-phosphate + H+ | cytosol | 2.7.1.1 | HKDC1 or HK1 or HK2 or HK3 | -
ATP:dAMP phosphotransferase | ADP + dADP -> ATP + dAMP | cytosol | 2.7.4.11, 2.7.4.3 | AK2 or ACADVL or AK6 or ACOX3 or AK1 or ACADM or AK7 or AK3 or ACAD8 or AK5 or AK9 or AK4 or AK8 or ACAD9 | -
2'-deoxyadenosine 5'-monophosphate phosphohydrolase | dAMP + H2O -> deoxyadenosine + Pi | cytosol | 3.1.3.5 | ACP3 or NT5C2 or NT5C1A or NT5C3A or NT5C or NT5E or NT5C3B or RBAK or NT5C1B or NT5M | -
deoxyadenosine aminohydrolase | deoxyadenosine + H2O -> deoxyinosine + NH3 | cytosol | 3.5.4.4 | ADA2 or ADA | -
Deoxyinosine:orthophosphate ribosyltransferase (reversible) | deoxyinosine + Pi -> 2-deoxy-D-ribose-1-phosphate + hypoxanthine | cytosol | 2.4.2.1, 2.4.2.4 | PNP | -
thymidine:phosphate deoxy-alpha-D-ribosyltransferase | 2-deoxy-D-ribose-1-phosphate + thymine -> Pi + thymidine | cytosol | 2.4.2.1, 2.4.2.4 | TYMP | -
ATP:thymidine 5'-phosphotransferase | ATP + thymidine -> ADP + dTMP + H+ | cytosol | 2.7.1.21 | TK1 | -
thymidylate 5'-phosphohydrolase | dTMP + H2O -> Pi + thymidine | cytosol | 3.1.3.5, 3.1.3.35 | ACP3 or NT5C2 or NT5C1A or NT5C3A or NT5C or NT5E or NT5C3B or RBAK or NT5C1B or NT5M | -
thymidine:phosphate deoxy-alpha-D-ribosyltransferase (reversible) | Pi + thymidine -> 2-deoxy-D-ribose-1-phosphate + thymine | cytosol | 2.4.2.1, 2.4.2.4 | TYMP | -
Deoxyguanosine:orthophosphate ribosyltransferase | 2-deoxy-D-ribose-1-phosphate + guanine -> deoxyguanosine + Pi | cytosol | 2.4.2.1, 2.4.2.4 | PNP | -
ATP:deoxyguanosine 5'-phosphotransferase | ATP + deoxyguanosine -> ADP + dGMP + H+ | cytosol | 2.7.1.113 | DGUOK | -
2'-deoxyguanosine 5'-monophosphate phosphohydrolase | dGMP + H2O -> deoxyguanosine + Pi | cytosol | 3.1.3.5 | ACP3 or NT5C2 or NT5C1A or NT5C3A or NT5C or NT5E or NT5C3B or RBAK or NT5C1B or NT5M | -
Deoxyguanosine:orthophosphate ribosyltransferase (reversible) | deoxyguanosine + Pi -> 2-deoxy-D-ribose-1-phosphate + guanine | cytosol | 2.4.2.1, 2.4.2.4 | PNP | -
deoxyuridine:orthophosphate 2-deoxy-D-ribosyltransferase | 2-deoxy-D-ribose-1-phosphate + uracil -> deoxyuridine + Pi | cytosol | 2.4.2.3 | UPP2 or UPP1 | -
ATP:deoxyuridine 5'-phosphotransferase | ATP + deoxyuridine -> ADP + dUMP + H+ | cytosol | 2.7.1.21 | TK1 | -
ATP:dUMP phosphotransferase (reversible) | ATP + dUMP -> ADP + dUDP | cytosol | 2.7.4.9 | DTYMK | -
MAR03965 | dUDP + H2O -> dUMP + H+ + Pi | cytosol | 3.6.1.23 | DUT | -
2'-deoxyuridine 5'-monophosphate phosphohydrolase | dUMP + H2O -> deoxyuridine + Pi | cytosol | 3.1.3.- | NT5C or NT5M | -
deoxyuridine:orthophosphate 2-deoxy-D-ribosyltransferase (reversible) | deoxyuridine + Pi -> 2-deoxy-D-ribose-1-phosphate + uracil | cytosol | 2.4.2.3 | UPP2 or UPP1 | -
Deoxyinosine:orthophosphate ribosyltransferase | 2-deoxy-D-ribose-1-phosphate + hypoxanthine -> deoxyinosine + Pi | cytosol | 2.4.2.1, 2.4.2.4 | PNP | -
2-deoxy-D-ribose 1-phosphate 1,5-phosphomutase | 2-deoxy-D-ribose-1-phosphate -> 2-deoxy-D-ribose-5-phosphate | cytosol | 5.4.2.7 | PGM2 | -
2-deoxy-D-ribose-5-phosphate acetaldehyde-lyase (D-glyceraldehyde-3-phosphate-forming) | 2-deoxy-D-ribose-5-phosphate -> acetaldehyde + D-glyceraldehyde 3-phosphate | cytosol | 4.1.2.4 | DERA | -
Acetaldehyde:NADP+ oxidoreductase | acetaldehyde + H2O + NADP+ -> acetate + 2 H+ + NADPH | cytosol | 1.2.1.5 | ALDH3B1 or ALDH3A1 or ALDH3B2 or ALDH1A3 | -
(reversible) | acetate + alanine -> H2O + N-acetyl-L-alanine | cytosol | 3.5.1.14 | ACY1 | -
MAR04199 | H2O + N-acetyl-L-alanine -> acetate + alanine | cytosol | 3.5.1.14 | ACY1 | -
(reversible) | acetate + S-[2-carboxy-1-(1H-imidazol-4-yl)ethyl]-L-cysteine -> H2O + N-acetyl-S-[2-carboxy-1-(1H-imidazol-4-yl)ethyl]-L-cysteine | cytosol | 3.5.1.- | SIRT2 or SIRT6 or ACER3 or SIRT1 or SIRT5 or OARD1 or ACY3 or MACROD1 or NAAA or SIRT3 or NTAQ1 or NTAN1 or MACROD2 or SIRT7 | -
MAR05339 | H2O + N-acetyl-S-[2-carboxy-1-(1H-imidazol-4-yl)ethyl]-L-cysteine -> acetate + S-[2-carboxy-1-(1H-imidazol-4-yl)ethyl]-L-cysteine | cytosol | 3.5.1.- | SIRT2 or SIRT6 or ACER3 or SIRT1 or SIRT5 or OARD1 or ACY3 or MACROD1 or NAAA or SIRT3 or NTAQ1 or NTAN1 or MACROD2 or SIRT7 | -
(reversible) | acetate + asparagine -> H2O + N-acetyl-L-asparagine | cytosol | 3.5.1.15 | ASPA or ACY3 | -
MAR06969 | H2O + N-acetyl-L-asparagine -> acetate + asparagine | cytosol | 3.5.1.15 | ASPA or ACY3 | -
N2-Acetyl-L-ornithine amidohydrolase (reversible) | acetate + ornithine -> H2O + N-acetylornithine | cytosol | 3.5.1.14 | ACY1 | -
N2-Acetyl-L-ornithine amidohydrolase | H2O + N-acetylornithine -> acetate + ornithine | cytosol | 3.5.1.14 | ACY1 | -
Hydrolysis of Acetyl-Lysine (reversible) | acetate + lysine -> H2O + Acetyl-L-Lysine | cytosol | 3.5.1.17 | - | -
Hydrolysis of Acetyl-Lysine | H2O + Acetyl-L-Lysine -> acetate + lysine | cytosol | 3.5.1.17 | - | -
L-lysine:tRNALys ligase (AMP-forming) | ATP + lysine + tRNA(lys) -> AMP + L-lysyl-tRNA(lys) + PPi | cytosol | 6.1.1.6 | KARS1 | -
MAR05152 | 1269 ATP + 16 glycyl-tRNA(gly) + 1270 H2O + 34 L-alanyl-tRNA(ala) + 16 L-arginyl-tRNA(arg) + 19 L-asparaginyl-tRNA(asn) + 25 L-aspartyl-tRNA(asp) + 3 L-cysteinyl-tRNA(cys) + 17 L-glutaminyl-tRNA(gln) + 29 L-glutamyl-tRNA(glu) + 9 L-histidyl-tRNA(his) + 20 L-isoleucyl-tRNA(ile) + 59 L-leucyl-tRNA(leu) + 26 L-lysyl-tRNA(lys) + 14 L-methionyl-tRNA(met) + 25 L-phenylalanyl-tRNA(phe) + 16 L-prolyl-tRNA(pro) + 30 L-seryl-tRNA(ser) + 29 L-threonyl-tRNA(thr) + 3 L-tryptophanyl-tRNA(trp) + 9 L-tyrosyl-tRNA(tyr) + 24 L-valyl-tRNA(val) -> 1269 ADP + antichymotrypsin + 1680 H+ + 1269 Pi + 34 tRNA(ala) + 16 tRNA(arg) + 19 tRNA(asn) + 25 tRNA(asp) + 3 tRNA(cys) + 17 tRNA(gln) + 29 tRNA(glu) + 16 tRNA(gly) + 9 tRNA(his) + 20 tRNA(ile) + 59 tRNA(leu) + 26 tRNA(lys) + 14 tRNA(met) + 25 tRNA(phe) + 16 tRNA(pro) + 30 tRNA(ser) + 29 tRNA(thr) + 3 tRNA(trp) + 9 tRNA(tyr) + 24 tRNA(val) | cytosol | - | SERPINA3 | -
MAR05260 | antichymotrypsin + 422 ATP + 844 H2O -> 422 ADP + 34 alanine + 16 arginine + 19 asparagine + 25 aspartate + 3 cysteine + 29 glutamate + 17 glutamine + 16 glycine + 434 H+ + 9 histidine + 20 isoleucine + 59 leucine + 26 lysine + 14 methionine + 25 phenylalanine + 422 Pi + 16 proline + 30 serine + 29 threonine + 3 tryptophan + 9 tyrosine + 24 valine | cytosol | - | - | -
L-Alanine:tRNA(Ala) ligase (AMP-forming) | alanine + ATP + tRNA(ala) -> AMP + L-alanyl-tRNA(ala) + PPi | cytosol | 6.1.1.7 | AARS1 | -
MAR05153 | 1254 ATP + 24 glycyl-tRNA(gly) + 1255 H2O + 26 L-alanyl-tRNA(ala) + 7 L-arginyl-tRNA(arg) + 19 L-asparaginyl-tRNA(asn) + 24 L-aspartyl-tRNA(asp) + 3 L-cysteinyl-tRNA(cys) + 18 L-glutaminyl-tRNA(gln) + 32 L-glutamyl-tRNA(glu) + 13 L-histidyl-tRNA(his) + 20 L-isoleucyl-tRNA(ile) + 51 L-leucyl-tRNA(leu) + 34 L-lysyl-tRNA(lys) + 10 L-methionyl-tRNA(met) + 27 L-phenylalanyl-tRNA(phe) + 19 L-prolyl-tRNA(pro) + 25 L-seryl-tRNA(ser) + 30 L-threonyl-tRNA(thr) + 3 L-tryptophanyl-tRNA(trp) + 6 L-tyrosyl-tRNA(tyr) + 27 L-valyl-tRNA(val) -> 1254 ADP + antitrypsin + 1657 H+ + 1254 Pi + 26 tRNA(ala) + 7 tRNA(arg) + 19 tRNA(asn) + 24 tRNA(asp) + 3 tRNA(cys) + 18 tRNA(gln) + 32 tRNA(glu) + 24 tRNA(gly) + 13 tRNA(his) + 20 tRNA(ile) + 51 tRNA(leu) + 34 tRNA(lys) + 10 tRNA(met) + 27 tRNA(phe) + 19 tRNA(pro) + 25 tRNA(ser) + 30 tRNA(thr) + 3 tRNA(trp) + 6 tRNA(tyr) + 27 tRNA(val) | cytosol | - | SERPINA1 | -
MAR05262 | antitrypsin + 417 ATP + 834 H2O -> 417 ADP + 26 alanine + 7 arginine + 19 asparagine + 24 aspartate + 3 cysteine + 32 glutamate + 18 glutamine + 24 glycine + 432 H+ + 13 histidine + 20 isoleucine + 51 leucine + 34 lysine + 10 methionine + 27 phenylalanine + 417 Pi + 19 proline + 25 serine + 30 threonine + 3 tryptophan + 6 tyrosine + 27 valine | cytosol | - | - | -
Hydrolysis of Alanylalanine (reversible) | 2 alanine -> H2O + D-alanyl-D-alanine | cytosol | - | CNDP2 or CNDP1 | -
Hydrolysis of Alanylalanine | H2O + D-alanyl-D-alanine -> 2 alanine | cytosol | - | CNDP2 or CNDP1 | -
L-selenocysteine selenide-lyase (L-alanine-forming) | alanine + H+ + pyridoxal-phosphate + selenide -> pyridoxine-phosphate + selenocysteine | cytosol | 4.4.1.16 | SCLY | -
pyridoxine 5'-phosphate:oxygen oxidoreductase | O2 + pyridoxine-phosphate -> H2O2 + pyridoxal-phosphate | cytosol | 1.4.3.5 | PNPO | -
pyridoxal-5'-phosphate phosphohydrolase | H2O + pyridoxal-phosphate -> Pi + pyridoxal | cytosol | 3.1.3.74 | SH3BP1 or PHOSPHO2 or KLHL23 or PDXP | -
ATP:pyridoxal 5'-phosphotransferase | ATP + pyridoxal -> ADP + H+ + pyridoxal-phosphate | cytosol | 2.7.1.35 | PDXK | -
Cofactors and vitamins pool for biomass reaction | 0.0345 11-cis-retinol [cytosol] + 0.0172 18-hydroxy-all-trans-retinoate [cytosol] + 0.0172 18-hydroxy-all-trans-retinoate [endoplasmic reticulum] + 0.0172 24-oxo-1alpha,23,25-trihydroxyvitamin D3 [cytosol] + 0.0172 24-oxo-1alpha,23,25-trihydroxyvitamin D3 [mitochondria] + 0.0172 25-hydroxyvitamin D3-26,23-lactone [cytosol] + 0.0172 25-hydroxyvitamin D3-26,23-lactone [mitochondria] + 0.0345 3-carboxy-alpha-chromanol [cytosol] + 0.0172 4-hydroxyvitamin A1 [cytosol] + 0.0172 4-hydroxyvitamin A1 [endoplasmic reticulum] + 0.0172 4-OH-13-cis-retinal [cytosol] + 0.0172 4-OH-13-cis-retinal [endoplasmic reticulum] + 0.0172 4-OH-retinal [cytosol] + 0.0172 4-OH-retinal [endoplasmic reticulum] + 0.0345 4-oxo-13-cis-retinoate [endoplasmic reticulum] + 0.0172 4-oxo-9-cis-retinal [cytosol] + 0.0172 4-oxo-9-cis-retinal [endoplasmic reticulum] + 0.0172 4-oxo-9-cis-retinoyl-beta-glucuronide [cytosol] + 0.0172 4-oxo-9-cis-retinoyl-beta-glucuronide [endoplasmic reticulum] + 0.0172 4-oxo-all-trans-retinoate [cytosol] + 0.0172 4-oxo-all-trans-retinoate [endoplasmic reticulum] + 0.0345 4-oxoretinol [cytosol] + 0.0345 5,8-epoxy-13-cis-retinoate [cytosol] + 0.0345 9-cis-retinol [cytosol] + 0.0345 biotin [cytosol] + 0.0345 cobamide-coenzyme [mitochondria] + 0.0345 FADH2 [cytosol] + 0.0345 gamma-CEHC-glucuronide [cytosol] + 0.0345 heme [mitochondria] + 0.0345 L-carnitine [cytosol] + 0.0345 lipoic acid [cytosol] + 0.0345 N-retinylidene-N-retinylethanolamine [cytosol] + 0.0345 pyridoxal-phosphate [cytosol] + 0.0345 riboflavin [cytosol] + 0.0345 tetrahydrobiopterin [cytosol] + 0.0345 THF [cytosol] + 0.0345 thiamin-PP [cytosol] + 0.0345 ubiquinol [mitochondria] -> cofactor pool biomass [cytosol] | several | - | - | -
Generic human cell biomass reaction | 45 ATP [cytosol] + 0.0267 DNA [nucleus] + 45 H2O [cytosol] + 0.1124 RNA [cytosol] + 0.4062 glycogen [cytosol] + 0.0012 cofactor pool biomass [cytosol] + 5.3375 protein pool biomass [cytosol] + 0.2212 lipid pool biomass [cytosol] + 0.4835 metabolite pool biomass [cytosol] -> 45 ADP [cytosol] + 45 H+ [cytosol] + 45 Pi [cytosol] + biomass [cytosol] | several | - | - | -
pyridoxine:oxygen oxidoreductase (deaminating) | H2O2 + pyridoxal -> O2 + pyridoxine | cytosol | 1.1.3.12, 1.4.3.5 | PNPO | -
ATP:pyridoxine 5'-phosphotransferase | ATP + pyridoxine -> ADP + H+ + pyridoxine-phosphate | cytosol | 2.7.1.35 | PDXK | -
L-selenocysteine selenide-lyase (L-alanine-forming) (reversible) | pyridoxine-phosphate + selenocysteine -> alanine + H+ + pyridoxal-phosphate + selenide | cytosol | 4.4.1.16 | SCLY | -
alanine racemase (reversible) | alanine -> D-alanine | cytosol | - | PLPBP | -
alanine racemase | D-alanine -> alanine | cytosol | - | PLPBP | -
Methionine Transaminase (reversible) | alanine + 4-Methyl-Thio-Oxo-Butyrate -> methionine + pyruvate | cytosol | 3.1.1.3 | - | -
L-Methionine:oxygen oxidoreductase (deaminating) | H2O + methionine + O2 -> 4-methylthio-2-oxobutanoic acid + H+ + H2O2 + NH3 | cytosol | 1.4.3.2 | IL4I1 | -
MAR05391 | 4-methylthio-2-oxobutanoic acid + glutamate -> AKG + methionine | cytosol | 2.6.1.5 | TAT | -
L-Aspartate:2-oxoglutarate aminotransferase | AKG + aspartate -> glutamate + OAA | cytosol | 2.6.1.1 | GOT1 or GOT1L1 | -
L-Cysteine:2-oxoglutarate aminotransferase (reversible) | glutamate + mercaptopyruvate -> AKG + cysteine | cytosol | 2.6.1.1, 2.6.1.3 | GOT1 or GOT2 | -
L-Cysteine:2-oxoglutarate aminotransferase | AKG + cysteine -> glutamate + mercaptopyruvate | cytosol | 2.6.1.1, 2.6.1.3 | GOT1 or GOT2 | -
MAR04222 | 4-hydroxy-2-quinolinecarboxylic acid + glutamate + H2O -> AKG + kynurenine | cytosol | 2.6.1.7 | AADAT or KYAT3 or KYAT1 | -
(reversible) | AKG + kynurenine -> 4-hydroxy-2-quinolinecarboxylic acid + glutamate + H2O | cytosol | 2.6.1.7 | AADAT or KYAT3 or KYAT1 | -
(reversible) | glutamate + H2O + xanthurenate -> 3-hydroxy-L-kynurenine + AKG | cytosol | 2.6.1.7 | AADAT or KYAT3 or KYAT1 | -
L-Kynurenine,NADPH:oxygen oxidoreductase (3-hydroxylating) | 3-hydroxy-L-kynurenine + H2O + NADP+ -> H+ + kynurenine + NADPH + O2 | cytosol | 1.14.13.9 | KMO | -
L-Kynurenine,NADPH:oxygen oxidoreductase (3-hydroxylating) (reversible) | H+ + kynurenine + NADPH + O2 -> 3-hydroxy-L-kynurenine + H2O + NADP+ | cytosol | 1.14.13.9 | KMO | -
3-Hydroxy-L-kynurenine hydrolase | 3-hydroxy-L-kynurenine + H2O -> 3-hydroxyanthranilate + alanine | cytosol | 3.7.1.3 | KYNU | -
3-Hydroxyanthranilate:oxygen 3,4-oxidoreductase (decyclizing) | 3-hydroxyanthranilate + O2 -> 2-amino-3-carboxymuconate semialdehyde + H+ | cytosol | 1.13.11.6 | HAAO | -
2-Amino-3-carboxymuconate semialdehyde carboxy-lyase | 2-amino-3-carboxymuconate semialdehyde + H+ -> 2-aminomuconate semialdehyde + CO2 | cytosol | 4.1.1.45 | ACMSD | -
MAR04232 | 2-aminomuconate semialdehyde -> H+ + H2O + picolinic acid | cytosol | - | - | -
(reversible) | H+ + H2O + picolinic acid -> 2-aminomuconate semialdehyde | cytosol | - | - | -
2-Aminomuconate semialdehyde:NAD+ 6-oxidoreductase | 2-aminomuconate semialdehyde + H2O + NAD+ -> 2-aminomuconate + 2 H+ + NADH | cytosol | 1.2.1.32 | - | -
MAR04235 | 2-aminomuconate + H2O + NADPH -> 2-oxoadipate + NADP+ + NH3 | cytosol | 1.5.1.- | - | -
L-2-aminoadipate:2-oxoglutarate aminotransferase | 2-oxoadipate + glutamate -> AKG + L-2-aminoadipate | cytosol | 2.6.1.39 | AADAT | -
3-hydroxy-L-kynurenine:2-oxoglutarate aminotransferase | 3-hydroxy-L-kynurenine + AKG -> 4-(2-amino-3-hydroxyphenyl)-2,4-dioxobutanoate + glutamate | cytosol | 2.6.1.7 | AADAT or KYAT3 or KYAT1 | -
MAR04245 | 4-(2-amino-3-hydroxyphenyl)-2,4-dioxobutanoate -> H2O + xanthurenate | cytosol | - | - | -
L-glutamate:L-cysteine gamma-ligase (ADP-forming) | ATP + cysteine + glutamate -> ADP + gamma-glutamyl-cysteine + H+ + Pi | cytosol | 6.3.2.2 | GCLC and GCLM | -
gamma-L-glutamyl-L-cysteine:glycine ligase (ADP-forming) | ATP + gamma-glutamyl-cysteine + glycine -> ADP + GSH + H+ + Pi | cytosol | 6.3.2.3 | GSS | -